Biosynthesis of amino acids - Acetohalobium arabaticum
KEGG pathway aar01230
Organism: Acetohalobium arabaticum (Prokaryotes > Bacteria > Clostridia > Acetohalobium)
Projected from a reference pathway through KEGG orthologs, so not all of it need apply to this organism.
Class: Pathway map

This map presents a modular architecture of the biosynthesis pathways of twenty amino acids, which may be viewed as consisting of the core part and its extensions. The core part is the KEGG module for conversion of three-carbon compounds from glyceraldehyde-3P to pyruvate, together with the pathways around serine and glycine. This KEGG module is the most conserved one in the KEGG MODULE database and is found in almost all the completely sequenced genomes. The extensions are the pathways containing the reaction modules RM001, RM033, RM032, and RM002 for biosynthesis of branched-chain amino acids (left) and basic amino acids (bottom), and the pathways for biosynthesis of histidine and aromatic amino acids (top right). It is interesting to note that the so-called essential amino acids that cannot be synthesized in human and other organisms generally appear in these extensions. Furthermore, the bottom extension of basic amino acids appears to be most divergent containing multiple pathways for lysine biosynthesis and multiple gene sets for arginine biosynthesis.

Valine/isoleucine biosynthesis, pyruvate => valine / 2-oxobutanoate => isoleucine (module M00019, complete in this genome):
(1) Pyruvate => (S)-2-Acetolactate. (S)-2-Acetolactate + CO2 <=> 2 Pyruvate (R00226, EC 2.2.1.6). Catalysed by acetolactate synthase I/II/III large subunit: Acear_0205, Acear_0636; acetolactate synthase I/III small subunit: Acear_0206, Acear_0637.
(2) (S)-2-Acetolactate <=> 3-Hydroxy-3-methyl-2-oxobutanoic acid (R05071, EC 1.1.1.86). Catalysed by ketol-acid reductoisomerase: Acear_0207.
(3) 3-Hydroxy-3-methyl-2-oxobutanoic acid => (R)-2,3-Dihydroxy-3-methylbutanoate. (R)-2,3-Dihydroxy-3-methylbutanoate + NADP+ <=> 3-Hydroxy-3-methyl-2-oxobutanoic acid + NADPH + H+ (R04440, EC 1.1.1.86). Catalysed by ketol-acid reductoisomerase: Acear_0207.
  Alternative to steps 2-3: (S)-2-Acetolactate => (R)-2,3-Dihydroxy-3-methylbutanoate. (R)-2,3-Dihydroxy-3-methylbutanoate + NADP+ <=> (S)-2-Acetolactate + NADPH + H+ (R04439, EC 1.1.1.86). Catalysed by ketol-acid reductoisomerase: Acear_0207.
(4) (R)-2,3-Dihydroxy-3-methylbutanoate => 3-Methyl-2-oxobutanoic acid. (R)-2,3-Dihydroxy-3-methylbutanoate <=> 3-Methyl-2-oxobutanoic acid + H2O (R04441, EC 4.2.1.9). Catalysed by dihydroxy-acid dehydratase: Acear_0204, Acear_1923.
(5) 3-Methyl-2-oxobutanoic acid <=> L-Valine. L-Valine + 2-Oxoglutarate <=> 3-Methyl-2-oxobutanoic acid + L-Glutamate (R01214, EC 2.6.1.42). Catalysed by branched-chain amino acid aminotransferase: Acear_1067, Acear_2307.
(6) New starting compound: 2-Oxobutanoate => (S)-2-Aceto-2-hydroxybutanoate. Pyruvate + 2-Oxobutanoate <=> (S)-2-Aceto-2-hydroxybutanoate + CO2 (R08648, EC 2.2.1.6). Catalysed by acetolactate synthase I/II/III large subunit: Acear_0205, Acear_0636; acetolactate synthase I/III small subunit: Acear_0206, Acear_0637.
(7) (S)-2-Aceto-2-hydroxybutanoate <=> (R)-3-Hydroxy-3-methyl-2-oxopentanoate (R05069, EC 1.1.1.86). Catalysed by ketol-acid reductoisomerase: Acear_0207.
(8) (R)-3-Hydroxy-3-methyl-2-oxopentanoate => (R)-2,3-Dihydroxy-3-methylpentanoate. (R)-2,3-Dihydroxy-3-methylpentanoate + NADP+ <=> (R)-3-Hydroxy-3-methyl-2-oxopentanoate + NADPH + H+ (R05068, EC 1.1.1.86). Catalysed by ketol-acid reductoisomerase: Acear_0207.
(9) (R)-2,3-Dihydroxy-3-methylpentanoate => (S)-3-Methyl-2-oxopentanoic acid. (R)-2,3-Dihydroxy-3-methylpentanoate <=> (S)-3-Methyl-2-oxopentanoic acid + H2O (R05070, EC 4.2.1.9). Catalysed by dihydroxy-acid dehydratase: Acear_0204, Acear_1923.
(10) (S)-3-Methyl-2-oxopentanoic acid <=> L-Isoleucine. L-Isoleucine + 2-Oxoglutarate <=> (S)-3-Methyl-2-oxopentanoic acid + L-Glutamate (R02199, EC 2.6.1.42). Catalysed by branched-chain amino acid aminotransferase: Acear_1067, Acear_2307.

Lysine biosynthesis, DAP aminotransferase pathway, aspartate => lysine (module M00527, complete in this genome):
(1) L-Aspartate => 4-Phospho-L-aspartate. ATP + L-Aspartate <=> ADP + 4-Phospho-L-aspartate (R00480, EC 2.7.2.4). Catalysed by aspartate kinase: Acear_1070, Acear_1576.
(2) 4-Phospho-L-aspartate => L-Aspartate 4-semialdehyde. L-Aspartate 4-semialdehyde + Orthophosphate + NADP+ <=> 4-Phospho-L-aspartate + NADPH + H+ (R02291, EC 1.2.1.11). Catalysed by aspartate-semialdehyde dehydrogenase: Acear_1577.
(3) L-Aspartate 4-semialdehyde => (2S,4S)-4-Hydroxy-2,3,4,5-tetrahydrodipicolinate. L-Aspartate 4-semialdehyde + Pyruvate <=> (2S,4S)-4-Hydroxy-2,3,4,5-tetrahydrodipicolinate + H2O (R10147, EC 4.3.3.7). Catalysed by 4-hydroxy-tetrahydrodipicolinate synthase: Acear_1575.
(4) (2S,4S)-4-Hydroxy-2,3,4,5-tetrahydrodipicolinate => 2,3,4,5-Tetrahydrodipicolinate. 2,3,4,5-Tetrahydrodipicolinate + NAD+ + H2O <=> (2S,4S)-4-Hydroxy-2,3,4,5-tetrahydrodipicolinate + NADH + H+ (R04198, EC 1.17.1.8). Catalysed by 4-hydroxy-tetrahydrodipicolinate reductase: Acear_1580. Alternatively: 2,3,4,5-Tetrahydrodipicolinate + NADP+ + H2O <=> (2S,4S)-4-Hydroxy-2,3,4,5-tetrahydrodipicolinate + NADPH + H+ (R04199, EC 1.17.1.8). Catalysed by 4-hydroxy-tetrahydrodipicolinate reductase: Acear_1580.
(5) 2,3,4,5-Tetrahydrodipicolinate => LL-2,6-Diaminoheptanedioate. LL-2,6-Diaminoheptanedioate + 2-Oxoglutarate <=> 2,3,4,5-Tetrahydrodipicolinate + L-Glutamate + H2O (R07613, EC 2.6.1.83). Catalysed by LL-diaminopimelate aminotransferase: Acear_1858.
(6) LL-2,6-Diaminoheptanedioate <=> meso-2,6-Diaminoheptanedioate (R02735, EC 5.1.1.7). Catalysed by diaminopimelate epimerase: Acear_1859.
(7) meso-2,6-Diaminoheptanedioate => L-Lysine. meso-2,6-Diaminoheptanedioate <=> L-Lysine + CO2 (R00451, EC 4.1.1.20). Catalysed by diaminopimelate decarboxylase: Acear_1258, Acear_1688.

Histidine biosynthesis, PRPP => histidine (module M00026, complete in this genome):
(1) 5-Phospho-alpha-D-ribose 1-diphosphate => 1-(5-Phospho-D-ribosyl)-ATP. 1-(5-Phospho-D-ribosyl)-ATP + Diphosphate <=> ATP + 5-Phospho-alpha-D-ribose 1-diphosphate (R01071, EC 2.4.2.17). Catalysed by ATP phosphoribosyltransferase: Acear_1460; ATP phosphoribosyltransferase regulatory subunit: Acear_1461.
(2) 1-(5-Phospho-D-ribosyl)-ATP => Phosphoribosyl-AMP. 1-(5-Phospho-D-ribosyl)-ATP + H2O <=> Phosphoribosyl-AMP + Diphosphate (R04035, EC 3.6.1.31). Catalysed by phosphoribosyl-AMP cyclohydrolase / phosphoribosyl-ATP pyrophosphohydrolase: phosphoribosyl-AMP cyclohydrolase (Acear_1454).
(3) Phosphoribosyl-AMP => 5-(5-Phospho-D-ribosylaminoformimino)-1-(5-phosphoribosyl)-imidazole-4-carboxamide. Phosphoribosyl-AMP + H2O <=> 5-(5-Phospho-D-ribosylaminoformimino)-1-(5-phosphoribosyl)-imidazole-4-carboxamide (R04037, EC 3.5.4.19). Catalysed by phosphoribosyl-AMP cyclohydrolase / phosphoribosyl-ATP pyrophosphohydrolase: phosphoribosyl-AMP cyclohydrolase.
(4) 5-(5-Phospho-D-ribosylaminoformimino)-1-(5-phosphoribosyl)-imidazole-4-carboxamide <=> N-(5'-Phospho-D-1'-ribulosylformimino)-5-amino-1-(5''-phospho-D-ribosyl)-4-imidazolecarboxamide (R04640, EC 5.3.1.16). Catalysed by phosphoribosylformimino-5-aminoimidazole carboxamide ribotide isomerase: Acear_1456.
(5) N-(5'-Phospho-D-1'-ribulosylformimino)-5-amino-1-(5''-phospho-D-ribosyl)-4-imidazolecarboxamide => D-erythro-1-(Imidazol-4-yl)glycerol 3-phosphate. N-(5'-Phospho-D-1'-ribulosylformimino)-5-amino-1-(5''-phospho-D-ribosyl)-4-imidazolecarboxamide + L-Glutamine <=> D-erythro-1-(Imidazol-4-yl)glycerol 3-phosphate + 1-(5'-Phosphoribosyl)-5-amino-4-imidazolecarboxamide + L-Glutamate (R04558, EC 4.3.2.10). Catalysed by imidazole glycerol-phosphate synthase subunit HisF: Acear_1455; imidazole glycerol-phosphate synthase subunit HisH: Acear_1457.
(6) D-erythro-1-(Imidazol-4-yl)glycerol 3-phosphate => 3-(Imidazol-4-yl)-2-oxopropyl phosphate. D-erythro-1-(Imidazol-4-yl)glycerol 3-phosphate <=> 3-(Imidazol-4-yl)-2-oxopropyl phosphate + H2O (R03457, EC 4.2.1.19). Catalysed by imidazoleglycerol-phosphate dehydratase: Acear_1458.
(7) 3-(Imidazol-4-yl)-2-oxopropyl phosphate => L-Histidinol phosphate. L-Histidinol phosphate + 2-Oxoglutarate <=> 3-(Imidazol-4-yl)-2-oxopropyl phosphate + L-Glutamate (R03243, EC 2.6.1.9). Catalysed by histidinol-phosphate aminotransferase: Acear_1028, Acear_1211.
(8) L-Histidinol phosphate => L-Histidinol. L-Histidinol phosphate + H2O <=> L-Histidinol + Orthophosphate (R03013, EC 3.1.3.15). Catalysed by histidinol-phosphatase (PHP family): Acear_1880.
(9) L-Histidinol => L-Histidinal. L-Histidinol + NAD+ <=> L-Histidinal + NADH + H+ (R03012, EC 1.1.1.23). Catalysed by histidinol dehydrogenase: Acear_1459.
(10) L-Histidinal => L-Histidine. L-Histidinal + H2O + NAD+ <=> L-Histidine + NADH + H+ (R01163, EC 1.1.1.23). Catalysed by histidinol dehydrogenase: Acear_1459.

Shikimate pathway, phosphoenolpyruvate + erythrose-4P => chorismate (module M00022, complete in this genome):
(1) Phosphoenolpyruvate + D-Erythrose 4-phosphate => 2-Dehydro-3-deoxy-D-arabino-heptonate 7-phosphate. Phosphoenolpyruvate + D-Erythrose 4-phosphate + H2O <=> 2-Dehydro-3-deoxy-D-arabino-heptonate 7-phosphate + Orthophosphate (R01826, EC 2.5.1.54). Catalysed by 3-deoxy-7-phosphoheptulonate synthase: Acear_1029, Acear_1871, Acear_1900.
(2) 2-Dehydro-3-deoxy-D-arabino-heptonate 7-phosphate => 3-Dehydroquinate. 2-Dehydro-3-deoxy-D-arabino-heptonate 7-phosphate <=> 3-Dehydroquinate + Orthophosphate (R03083, EC 4.2.3.4). Catalysed by 3-dehydroquinate synthase: Acear_1756.
(3) 3-Dehydroquinate => 3-Dehydroshikimate. 3-Dehydroquinate <=> 3-Dehydroshikimate + H2O (R03084, EC 4.2.1.10). Catalysed by 3-dehydroquinate dehydratase II: Acear_1755.
(4) 3-Dehydroshikimate => Shikimate. Shikimate + NADP+ <=> 3-Dehydroshikimate + NADPH + H+ (R02413, EC 1.1.1.25). Catalysed by shikimate dehydrogenase: Acear_1775.
(5) Shikimate => Shikimate 3-phosphate. ATP + Shikimate <=> ADP + Shikimate 3-phosphate (R02412, EC 2.7.1.71). Catalysed by shikimate kinase: Acear_1757.
(6) Shikimate 3-phosphate => 5-O-(1-Carboxyvinyl)-3-phosphoshikimate. Phosphoenolpyruvate + Shikimate 3-phosphate <=> Orthophosphate + 5-O-(1-Carboxyvinyl)-3-phosphoshikimate (R03460, EC 2.5.1.19). Catalysed by 3-phosphoshikimate 1-carboxyvinyltransferase: Acear_1031.
(7) 5-O-(1-Carboxyvinyl)-3-phosphoshikimate => Chorismate. 5-O-(1-Carboxyvinyl)-3-phosphoshikimate <=> Chorismate + Orthophosphate (R01714, EC 4.2.3.5). Catalysed by chorismate synthase: Acear_1758.

Glycolysis, core module involving three-carbon compounds (module M00002, complete in this genome):
(1) Glycerone phosphate <=> D-Glyceraldehyde 3-phosphate. D-Glyceraldehyde 3-phosphate <=> Glycerone phosphate (R01015, EC 5.3.1.1). Catalysed by triosephosphate isomerase (TIM): Acear_0324.
(2) D-Glyceraldehyde 3-phosphate <=> 3-Phospho-D-glyceroyl phosphate. D-Glyceraldehyde 3-phosphate + Orthophosphate + NAD+ <=> 3-Phospho-D-glyceroyl phosphate + NADH + H+ (R01061, EC 1.2.1.12). Catalysed by glyceraldehyde 3-phosphate dehydrogenase (phosphorylating): Acear_0322.
(3) 3-Phospho-D-glyceroyl phosphate <=> 3-Phospho-D-glycerate. ATP + 3-Phospho-D-glycerate <=> ADP + 3-Phospho-D-glyceroyl phosphate (R01512, EC 2.7.2.3). Catalysed by phosphoglycerate kinase: Acear_0323.
(4) 3-Phospho-D-glycerate <=> 2-Phospho-D-glycerate. 2-Phospho-D-glycerate <=> 3-Phospho-D-glycerate (R01518, EC 5.4.2.12). Catalysed by 2,3-bisphosphoglycerate-independent phosphoglycerate mutase: Acear_0325.
(5) 2-Phospho-D-glycerate <=> Phosphoenolpyruvate. 2-Phospho-D-glycerate <=> Phosphoenolpyruvate + H2O (R00658, EC 4.2.1.11). Catalysed by enolase 1/2/3: Acear_0326.
(6) Phosphoenolpyruvate => Pyruvate. ATP + Pyruvate <=> ADP + Phosphoenolpyruvate (R00200, EC 2.7.1.40). Catalysed by pyruvate kinase: Acear_1860.

Threonine biosynthesis, aspartate => homoserine => threonine (module M00018, complete in this genome):
(1) L-Aspartate => 4-Phospho-L-aspartate. Reaction R00480 (Acear_1070, Acear_1576), as in step 1 of module M00527.
(2) 4-Phospho-L-aspartate => L-Aspartate 4-semialdehyde. Reaction R02291 (Acear_1577), as in step 2 of module M00527.
(3) L-Aspartate 4-semialdehyde => L-Homoserine. L-Homoserine + NAD+ <=> L-Aspartate 4-semialdehyde + NADH + H+ (R01773, EC 1.1.1.3). Catalysed by homoserine dehydrogenase: Acear_1069. Alternatively: L-Homoserine + NADP+ <=> L-Aspartate 4-semialdehyde + NADPH + H+ (R01775, EC 1.1.1.3). Catalysed by homoserine dehydrogenase: Acear_1069.
(4) L-Homoserine => O-Phospho-L-homoserine. ATP + L-Homoserine <=> ADP + O-Phospho-L-homoserine (R01771, EC 2.7.1.39). Catalysed by homoserine kinase: Acear_1071.
(5) O-Phospho-L-homoserine => L-Threonine. O-Phospho-L-homoserine + H2O <=> L-Threonine + Orthophosphate (R01466, EC 4.2.3.1). Catalysed by threonine synthase: Acear_1104.

Ornithine biosynthesis, glutamate => ornithine (module M00028, complete in this genome):
(1) L-Glutamate => N-Acetyl-L-glutamate. Acetyl-CoA + L-Glutamate <=> CoA + N-Acetyl-L-glutamate (R00259, EC 2.3.1.1). Catalysed by glutamate N-acetyltransferase / amino-acid N-acetyltransferase: N-acetylglutamate synthase (Acear_1551).
(2) N-Acetyl-L-glutamate => N-Acetyl-L-glutamate 5-phosphate. ATP + N-Acetyl-L-glutamate <=> ADP + N-Acetyl-L-glutamate 5-phosphate (R02649, EC 2.7.2.8). Catalysed by acetylglutamate kinase: Acear_1550.
(3) N-Acetyl-L-glutamate 5-phosphate => N-Acetyl-L-glutamate 5-semialdehyde. N-Acetyl-L-glutamate 5-semialdehyde + Orthophosphate + NADP+ <=> N-Acetyl-L-glutamate 5-phosphate + NADPH + H+ (R03443, EC 1.2.1.38). Catalysed by N-acetyl-gamma-glutamyl-phosphate reductase: Acear_1552.
(4) N-Acetyl-L-glutamate 5-semialdehyde => N-Acetylornithine. N-Acetylornithine + 2-Oxoglutarate <=> N-Acetyl-L-glutamate 5-semialdehyde + L-Glutamate (R02283, EC 2.6.1.11). Catalysed by acetylornithine/N-succinyldiaminopimelate aminotransferase: Acear_1549.
(5) N-Acetylornithine => L-Ornithine. N-Acetylornithine + L-Glutamate <=> L-Ornithine + N-Acetyl-L-glutamate (R02282, EC 2.3.1.35). Catalysed by glutamate N-acetyltransferase / amino-acid N-acetyltransferase: N-acetylglutamate synthase.

Pentose phosphate pathway, non-oxidative phase, fructose-6P => ribose-5P (module M00007, complete in this genome):
(1) D-Fructose 6-phosphate + D-Glyceraldehyde 3-phosphate <=> D-Erythrose 4-phosphate + D-Xylulose 5-phosphate (R01067, EC 2.2.1.1). Catalysed by transketolase: Acear_0283, Acear_0284.
(2) D-Erythrose 4-phosphate + D-Fructose 6-phosphate <=> Sedoheptulose 7-phosphate + D-Glyceraldehyde 3-phosphate. Sedoheptulose 7-phosphate + D-Glyceraldehyde 3-phosphate <=> D-Erythrose 4-phosphate + D-Fructose 6-phosphate (R08575, EC 2.2.1.2). Catalysed by transaldolase: Acear_0056.
(3) Sedoheptulose 7-phosphate + D-Glyceraldehyde 3-phosphate <=> D-Ribose 5-phosphate + D-Xylulose 5-phosphate (R01641, EC 2.2.1.1). Catalysed by transketolase: Acear_0283, Acear_0284.
(4) D-Xylulose 5-phosphate <=> D-Ribulose 5-phosphate. D-Ribulose 5-phosphate <=> D-Xylulose 5-phosphate (R01529, EC 5.1.3.1). Catalysed by ribulose-phosphate 3-epimerase: Acear_1432.
(5) D-Ribulose 5-phosphate <=> D-Ribose 5-phosphate. D-Ribose 5-phosphate <=> D-Ribulose 5-phosphate (R01056, EC 5.3.1.6). Catalysed by ribose 5-phosphate isomerase B: Acear_2231.

Citrate cycle, first carbon oxidation, oxaloacetate => 2-oxoglutarate (module M00010, complete in this genome):
(1) Oxaloacetate + Acetyl-CoA => Citrate. Citrate + CoA <=> Acetyl-CoA + H2O + Oxaloacetate (R00351, EC 2.3.3.5). Catalysed by 2-methylcitrate synthase: Acear_0522.
(2) Citrate => Isocitrate. Citrate <=> cis-Aconitate + H2O (R01325, EC 4.2.1.3). Catalysed by aconitate hydratase 2 / 2-methylisocitrate dehydratase: Acear_2049. Then: Isocitrate <=> cis-Aconitate + H2O (R01900, EC 4.2.1.3). Catalysed by aconitate hydratase 2 / 2-methylisocitrate dehydratase: Acear_2049. Alternatively: Citrate <=> Isocitrate (R01324, EC 4.2.1.3). Catalysed by aconitate hydratase 2 / 2-methylisocitrate dehydratase: Acear_2049.
(3) Isocitrate => 2-Oxoglutarate. Isocitrate + NAD+ <=> 2-Oxoglutarate + CO2 + NADH + H+ (R00709, EC 1.1.1.41). Catalysed by isocitrate dehydrogenase (NAD+): Acear_2053.

Proline biosynthesis, glutamate => proline (module M00015, complete in this genome):
(1) L-Glutamate => L-Glutamyl 5-phosphate. ATP + L-Glutamate <=> ADP + L-Glutamyl 5-phosphate (R00239, EC 2.7.2.11). Catalysed by glutamate 5-kinase: Acear_0573.
(2) L-Glutamyl 5-phosphate => L-Glutamate 5-semialdehyde. L-Glutamate 5-semialdehyde + Orthophosphate + NADP+ <=> L-Glutamyl 5-phosphate + NADPH + H+ (R03313, EC 1.2.1.41). Catalysed by glutamate-5-semialdehyde dehydrogenase: Acear_0574.
(3) L-Glutamate 5-semialdehyde => (S)-1-Pyrroline-5-carboxylate. L-Glutamate 5-semialdehyde <=> (S)-1-Pyrroline-5-carboxylate + H2O (R03314). Non-enzymatic.
(4) (S)-1-Pyrroline-5-carboxylate => L-Proline. L-Proline + NADP+ <=> (S)-1-Pyrroline-5-carboxylate + NADPH + H+ (R01251, EC 1.5.1.2). Catalysed by pyrroline-5-carboxylate reductase: Acear_0877.

Arginine biosynthesis, ornithine => arginine (module M00844, complete in this genome):
(1) Carbamoyl phosphate + L-Ornithine => L-Citrulline. Carbamoyl phosphate + L-Ornithine <=> Orthophosphate + L-Citrulline (R01398, EC 2.1.3.3). Catalysed by ornithine carbamoyltransferase: Acear_1533.
(2) L-Citrulline + L-Aspartate => N-(L-Arginino)succinate. ATP + L-Citrulline + L-Aspartate <=> AMP + Diphosphate + N-(L-Arginino)succinate (R01954, EC 6.3.4.5). Catalysed by argininosuccinate synthase: Acear_1532.
(3) N-(L-Arginino)succinate => L-Arginine + Fumarate. N-(L-Arginino)succinate <=> Fumarate + L-Arginine (R01086, EC 4.3.2.1). Catalysed by argininosuccinate lyase: Acear_1530.

Cysteine biosynthesis, serine => cysteine (module M00021, complete in this genome):
(1) L-Serine => O-Acetyl-L-serine. L-Serine + Acetyl-CoA <=> O-Acetyl-L-serine + CoA (R00586, EC 2.3.1.30). Catalysed by serine O-acetyltransferase: Acear_0140.
(2) O-Acetyl-L-serine + Hydrogen sulfide => L-Cysteine. O-Acetyl-L-serine + Hydrogen sulfide <=> L-Cysteine + Acetate (R00897, EC 2.5.1.47). Catalysed by cysteine synthase: Acear_1962.

Methionine biosynthesis, aspartate => homoserine => methionine (module M00017, partly present):
(1) L-Aspartate => 4-Phospho-L-aspartate. Reaction R00480 (Acear_1070, Acear_1576), as in step 1 of module M00527.
(2) 4-Phospho-L-aspartate => L-Aspartate 4-semialdehyde. Reaction R02291 (Acear_1577), as in step 2 of module M00527.
(3) L-Aspartate 4-semialdehyde => L-Homoserine. Reaction R01773 (Acear_1069), as in step 3 of module M00018. Alternatively: Reaction R01775 (Acear_1069), as in step 3 of module M00018.
(4) L-Homoserine => O-Succinyl-L-homoserine. Succinyl-CoA + L-Homoserine <=> CoA + O-Succinyl-L-homoserine (R01777, EC 2.3.1.46). Catalysed by homoserine O-acetyltransferase/O-succinyltransferase: Acear_1147.
(5) O-Succinyl-L-homoserine => L-Cystathionine. Reaction R03260. No gene is listed for this step.
(6) From the product of step 3: L-Homoserine => O-Phospho-L-homoserine. Reaction R01771 (Acear_1071), as in step 4 of module M00018.
(7) O-Phospho-L-homoserine => L-Cystathionine. Reaction R13363. No gene is listed for this step.
(8) L-Cystathionine => L-Homocysteine. L-Cystathionine + H2O <=> L-Homocysteine + Ammonia + Pyruvate (R01286, EC 4.4.1.13). Catalysed by cysteine-S-conjugate beta-lyase: Acear_2286.
(9) L-Homocysteine => L-Methionine. 5-Methyltetrahydrofolate + L-Homocysteine <=> Tetrahydrofolate + L-Methionine (R00946, EC 2.1.1.13). Catalysed by 5-methyltetrahydrofolate--homocysteine methyltransferase: Acear_0445, Acear_1072, Acear_1220, Acear_1271.

Tryptophan biosynthesis, chorismate => tryptophan (module M00023, partly present):
(1) Chorismate => Anthranilate. Chorismate + Ammonia <=> Anthranilate + Pyruvate + H2O (R00985, EC 4.1.3.27). Catalysed by anthranilate synthase component I: Acear_1870. Alternatively: Chorismate + L-Glutamine <=> Anthranilate + Pyruvate + L-Glutamate (R00986, EC 4.1.3.27). Catalysed by anthranilate synthase component I: Acear_1870.
(2) Anthranilate => N-(5-Phospho-D-ribosyl)anthranilate. N-(5-Phospho-D-ribosyl)anthranilate + Diphosphate <=> Anthranilate + 5-Phospho-alpha-D-ribose 1-diphosphate (R01073, EC 2.4.2.18). Catalysed by anthranilate phosphoribosyltransferase: Acear_1869.
(3) N-(5-Phospho-D-ribosyl)anthranilate <=> 1-(2-Carboxyphenylamino)-1-deoxy-D-ribulose 5-phosphate (R03509, EC 5.3.1.24). Catalysed by phosphoribosylanthranilate isomerase: Acear_1867.
(4) 1-(2-Carboxyphenylamino)-1-deoxy-D-ribulose 5-phosphate => Indoleglycerol phosphate. 1-(2-Carboxyphenylamino)-1-deoxy-D-ribulose 5-phosphate <=> Indoleglycerol phosphate + CO2 + H2O (R03508, EC 4.1.1.48). Catalysed by indole-3-glycerol phosphate synthase: Acear_1868.
(5) Indoleglycerol phosphate => L-Tryptophan. L-Serine + Indoleglycerol phosphate <=> L-Tryptophan + D-Glyceraldehyde 3-phosphate + H2O (R02722, EC 4.2.1.20). Catalysed by tryptophan synthase alpha chain: Acear_1865; tryptophan synthase beta chain: Acear_1866.

Tyrosine biosynthesis, chorismate => HPP => tyrosine (module M00025, partly present):
(1) Chorismate <=> Prephenate (R01715, EC 5.4.99.5). Catalysed by chorismate mutase: Acear_1027; chorismate mutase: Acear_1068.
(2) Prephenate => 3-(4-Hydroxyphenyl)pyruvate. Prephenate + NAD+ <=> 3-(4-Hydroxyphenyl)pyruvate + CO2 + NADH + H+ (R01728, EC 1.3.1.12). Catalysed by prephenate dehydrogenase: Acear_1030.
(3) 3-(4-Hydroxyphenyl)pyruvate => L-Tyrosine. L-Tyrosine + 2-Oxoglutarate <=> 3-(4-Hydroxyphenyl)pyruvate + L-Glutamate (R00734, EC 2.6.1.1, 2.6.1.9). Catalysed by aspartate aminotransferase: Acear_1878; histidinol-phosphate aminotransferase: Acear_1028, Acear_1211.

Isoleucine biosynthesis, pyruvate => 2-oxobutanoate (module M00535, partly present):
(1) Pyruvate => (R)-2-Methylmalate. Reaction R07399. No gene is listed for this step.
(2) (R)-2-Methylmalate => 2-Methylmaleate. (R)-2-Methylmalate <=> 2-Methylmaleate + H2O (R03896, EC 4.2.1.35). Catalysed by 3-isopropylmalate/(R)-2-methylmalate dehydratase large subunit: Acear_0209; 3-isopropylmalate/(R)-2-methylmalate dehydratase small subunit: Acear_0210.
(3) 2-Methylmaleate => D-erythro-3-Methylmalate. 2-Methylmaleate + H2O <=> D-erythro-3-Methylmalate (R03898, EC 4.2.1.35). Catalysed by 3-isopropylmalate/(R)-2-methylmalate dehydratase large subunit: Acear_0209; 3-isopropylmalate/(R)-2-methylmalate dehydratase small subunit: Acear_0210.
(4) D-erythro-3-Methylmalate => 2-Oxobutanoate. 2-Oxobutanoate + CO2 + NADH + H+ <=> D-erythro-3-Methylmalate + NAD+ (R00994, EC 1.1.1.85). Catalysed by 3-isopropylmalate dehydrogenase: Acear_0211.

Cysteine biosynthesis, methionine => cysteine (module M00609, partly present):
(1) L-Methionine => S-Adenosyl-L-methionine. Orthophosphate + Diphosphate + S-Adenosyl-L-methionine <=> ATP + L-Methionine + H2O (R00177, EC 2.5.1.6). Catalysed by S-adenosylmethionine synthetase: Acear_1444.
(2) S-Adenosyl-L-methionine => S-Adenosyl-L-homocysteine. Reaction R10404. No gene is listed for this step.
(3) S-Adenosyl-L-homocysteine => S-Ribosyl-L-homocysteine. S-Adenosyl-L-homocysteine + H2O <=> S-Ribosyl-L-homocysteine + Adenine (R00194, EC 3.2.2.9). Catalysed by adenosylhomocysteine nucleosidase: Acear_0882.
(4) S-Ribosyl-L-homocysteine => L-Homocysteine. S-Ribosyl-L-homocysteine <=> (S)-4,5-Dihydroxypentane-2,3-dione + L-Homocysteine (R01291, EC 4.4.1.21). Catalysed by S-ribosylhomocysteine lyase: Acear_1448.
(5) L-Homocysteine => L-Cystathionine. Reaction R10305. No gene is listed for this step.
(6) L-Cystathionine => L-Cysteine. Reaction R01001. No gene is listed for this step.

Formaldehyde assimilation, ribulose monophosphate pathway (module M00345, partly present):
(1) D-Ribulose 5-phosphate + Formaldehyde <=> D-arabino-Hex-3-ulose 6-phosphate. Reaction R05338. No gene is listed for this step.
(2) D-arabino-Hex-3-ulose 6-phosphate <=> D-Fructose 6-phosphate. Reaction R05339. No gene is listed for this step.
(3) D-Fructose 6-phosphate <=> D-Fructose 1,6-bisphosphate. ATP + D-Fructose 6-phosphate <=> ADP + D-Fructose 1,6-bisphosphate (R00756, EC 2.7.1.11). Catalysed by 6-phosphofructokinase 1: Acear_1861.
(4) D-Fructose 1,6-bisphosphate <=> D-Glyceraldehyde 3-phosphate. D-Fructose 1,6-bisphosphate <=> Glycerone phosphate + D-Glyceraldehyde 3-phosphate (R01068, EC 4.1.2.13). Catalysed by fructose-bisphosphate aldolase, class II: Acear_2239.

Further reactions:
  N-Succinyl-2-L-amino-6-oxoheptanedioate => N-Succinyl-LL-2,6-diaminoheptanedioate. N-Succinyl-LL-2,6-diaminoheptanedioate + 2-Oxoglutarate <=> N-Succinyl-2-L-amino-6-oxoheptanedioate + L-Glutamate (R04475, EC 2.6.1.17). Catalysed by acetylornithine/N-succinyldiaminopimelate aminotransferase: Acear_1549.
  L-Arginine => L-Ornithine + Urea. L-Arginine + H2O <=> L-Ornithine + Urea (R00551, EC 3.5.3.1). Catalysed by arginase: Acear_0197.
  3-Phospho-D-glycerate <=> 3-Phosphonooxypyruvate. 3-Phospho-D-glycerate + NAD+ <=> 3-Phosphonooxypyruvate + NADH + H+ (R01513, EC 1.1.1.95). Catalysed by D-3-phosphoglycerate dehydrogenase / 2-oxoglutarate reductase: Acear_0027.
  Phenylpyruvate => L-Phenylalanine. L-Phenylalanine + 2-Oxoglutarate <=> Phenylpyruvate + L-Glutamate (R00694, EC 2.6.1.1, 2.6.1.9). Catalysed by aspartate aminotransferase: Acear_1878; histidinol-phosphate aminotransferase: Acear_1028, Acear_1211.
  D-Ribose 5-phosphate => 5-Phospho-alpha-D-ribose 1-diphosphate. ATP + D-Ribose 5-phosphate <=> AMP + 5-Phospho-alpha-D-ribose 1-diphosphate (R01049, EC 2.7.6.1). Catalysed by ribose-phosphate pyrophosphokinase: Acear_0088.
  3-Methyl-2-oxobutanoic acid => alpha-Isopropylmalate. alpha-Isopropylmalate + CoA <=> Acetyl-CoA + 3-Methyl-2-oxobutanoic acid + H2O (R01213, EC 2.3.3.13). Catalysed by 2-isopropylmalate synthase: Acear_0208, Acear_0212.
  alpha-Isopropylmalate => (2R,3S)-3-Isopropylmalate. (2R,3S)-3-Isopropylmalate <=> alpha-Isopropylmalate (R10170, EC 4.2.1.33). Catalysed by 3-isopropylmalate/(R)-2-methylmalate dehydratase large subunit: Acear_0209; 3-isopropylmalate/(R)-2-methylmalate dehydratase small subunit: Acear_0210.
  (2R,3S)-3-Isopropylmalate => 4-Methyl-2-oxopentanoate. (2R,3S)-3-Isopropylmalate + NAD+ <=> 4-Methyl-2-oxopentanoate + CO2 + NADH + H+ (R10052, EC 1.1.1.85). Catalysed by 3-isopropylmalate dehydrogenase: Acear_0211.
  L-Aspartate <=> Oxaloacetate. L-Aspartate + 2-Oxoglutarate <=> Oxaloacetate + L-Glutamate (R00355, EC 2.6.1.1). Catalysed by aspartate aminotransferase: Acear_1878.
  L-Aspartate => L-Asparagine. ATP + L-Aspartate + L-Glutamine + H2O <=> AMP + Diphosphate + L-Asparagine + L-Glutamate (R00578, EC 6.3.5.4). Catalysed by asparagine synthase (glutamine-hydrolysing): Acear_1834.
  L-Glutamate => L-Glutamine. ATP + L-Glutamate + Ammonia <=> ADP + Orthophosphate + L-Glutamine (R00253, EC 6.3.1.2). Catalysed by glutamine synthetase: Acear_1831, Acear_2250.
  L-Glutamine => L-Glutamate. 2 L-Glutamate + NADP+ <=> L-Glutamine + 2-Oxoglutarate + NADPH + H+ (R00114, EC 1.4.1.13). Catalysed by glutamate synthase (NADPH) small chain: Acear_0063.
  Glycine <=> L-Serine. 5,10-Methylenetetrahydrofolate + Glycine + H2O <=> Tetrahydrofolate + L-Serine (R00945, EC 2.1.2.1). Catalysed by glycine hydroxymethyltransferase: Acear_2230.
  L-Serine => Pyruvate. L-Serine <=> Pyruvate + Ammonia (R00220, EC 4.3.1.17). Catalysed by L-serine dehydratase: Acear_1196, Acear_1197.
  (S)-1-Pyrroline-5-carboxylate => L-Proline. L-Proline + NAD+ <=> (S)-1-Pyrroline-5-carboxylate + NADH + H+ (R01248, EC 1.5.1.2). Catalysed by pyrroline-5-carboxylate reductase: Acear_0877.
  O-Phospho-L-serine => L-Cysteine. O-Phospho-L-serine + Hydrogen sulfide <=> L-Cysteine + Orthophosphate (R07274, EC 2.5.1.47). Catalysed by cysteine synthase: Acear_1962.
  L-Histidinol => L-Histidine. L-Histidinol + 2 NAD+ + H2O <=> L-Histidine + 2 NADH + 2 H+ (R01158, EC 1.1.1.23). Catalysed by histidinol dehydrogenase: Acear_1459.
  L-Leucine <=> 4-Methyl-2-oxopentanoate. L-Leucine + 2-Oxoglutarate <=> 4-Methyl-2-oxopentanoate + L-Glutamate (R01090, EC 2.6.1.42). Catalysed by branched-chain amino acid aminotransferase: Acear_1067, Acear_2307.

Modules complete in this genome:
  Lysine biosynthesis, DAP aminotransferase pathway, aspartate => lysine (M00527)
  Valine/isoleucine biosynthesis, pyruvate => valine / 2-oxobutanoate => isoleucine (M00019)
  Cysteine biosynthesis, serine => cysteine (M00021)
  Shikimate pathway, phosphoenolpyruvate + erythrose-4P => chorismate (M00022)
  Histidine biosynthesis, PRPP => histidine (M00026)
  Ornithine biosynthesis, glutamate => ornithine (M00028)
  Citrate cycle, first carbon oxidation, oxaloacetate => 2-oxoglutarate (M00010)
  Glycolysis, core module involving three-carbon compounds (M00002)
  PRPP biosynthesis, ribose-5P => PRPP (M00005)
  Pentose phosphate pathway, non-oxidative phase, fructose-6P => ribose-5P (M00007)
  Proline biosynthesis, glutamate => proline (M00015)
  Threonine biosynthesis, aspartate => homoserine => threonine (M00018)
  Leucine biosynthesis, 2-oxoisovalerate => 2-oxoisocaproate (M00432)
  Arginine biosynthesis, ornithine => arginine (M00844)
